Cardiolipin Biosynthesis CL(i-13:0/i-13:0/i-21:0/i-13:0) (SMP0057483, PW058404)

Organism: Homo sapiens
Category: Disease

Reactions and transport
1. NADH + Dihydroxyacetone phosphate + Hydrogen Ion => NAD + Glycerol 3-phosphate; enzyme: Glycerol-3-phosphate dehydrogenase [NAD(+)], cytoplasmic (GPD1)
2. Isotridecanoyl-CoA + Glycerol 3-phosphate => Coenzyme A + LPA(i-13:0/0:0); enzyme: Glycerol-3-phosphate acyltransferase 1, mitochondrial (GPAM)
3. LPA(i-13:0/0:0) + Isotridecanoyl-CoA => Coenzyme A + PA(i-13:0/i-13:0); enzyme: 1-acyl-sn-glycerol-3-phosphate acyltransferase epsilon (AGPAT5)
4. Cytidine triphosphate + PA(i-13:0/i-13:0) => CDP-DG(i-13:0/i-13:0) + Pyrophosphate; enzyme: Phosphatidate cytidylyltransferase 2 (CDS2); EC 2.7.7.41
5. CDP-DG(i-13:0/i-13:0) + Glycerol 3-phosphate => Cytidine monophosphate + PGP(i-13:0/i-13:0); enzyme: CDP-diacylglycerol--glycerol-3-phosphate 3-phosphatidyltransferase, mitochondrial (PGS1); EC 2.7.8.5
6. Water + PGP(i-13:0/i-13:0) => Phosphate + PG(i-13:0/i-13:0); enzyme: Phosphatidylglycerophosphatase and protein-tyrosine phosphatase 1 (PTPMT1)
7. CDP-DG(i-21:0/i-13:0) + PG(i-13:0/i-13:0) => Cytidine monophosphate + CL(i-13:0/i-13:0/i-21:0/i-13:0); enzyme: Cardiolipin synthase (CRLS1)

Linked pathways
Glycolysis via Dihydroxyacetone phosphate

Proteins
Phosphatidate cytidylyltransferase 2 (CDS2, O95674); Cardiolipin synthase (CRLS1, Q9UJA2); CDP-diacylglycerol--glycerol-3-phosphate 3-phosphatidyltransferase, mitochondrial (PGS1, Q32NB8); Glycerol-3-phosphate acyltransferase 1, mitochondrial (GPAM, Q9HCL2); Glycerol-3-phosphate dehydrogenase [NAD(+)], cytoplasmic (GPD1, P21695); Phosphatidylglycerophosphatase and protein-tyrosine phosphatase 1 (PTPMT1, Q8WUK0); 1-acyl-sn-glycerol-3-phosphate acyltransferase epsilon (AGPAT5, Q9NUQ2)

Metabolites
CDP-DG(i-13:0/i-13:0); CDP-DG(i-21:0/i-13:0); CL(i-13:0/i-13:0/i-21:0/i-13:0); Coenzyme A; Cytidine monophosphate; Cytidine triphosphate; Dihydroxyacetone phosphate; Glycerol 3-phosphate; Hydrogen Ion; Isotridecanoyl-CoA; LPA(i-13:0/0:0); NAD; NADH; PA(i-13:0/i-13:0); PG(i-13:0/i-13:0); PGP(i-13:0/i-13:0); Phosphate; Pyrophosphate; Water

Description
Cardiolipin (CL) is an important component of the inner mitochondrial membrane where it constitutes about 20% of the total lipid composition. It is essential for the optimal function of numerous enzymes that are involved in mitochondrial energy metabolism. (Wikipedia) Cardiolipin biosynthesis occurs mainly in the mitochondria, but there also exists an alternative synthesis route for CDP-diacylglycerol that takes place in the endoplasmic reticulum. This second route may supplement this pathway. All membrane-localized enzymes are coloured dark green in the image. First, dihydroxyacetone phosphate (or glycerone phosphate) from glycolysis is used by the cytosolic enzyme glycerol-3-phosphate dehydrogenase [NAD(+)] to synthesize sn-glycerol 3-phosphate. Second, the mitochondrial outer membrane enzyme glycerol-3-phosphate acyltransferase esterifies an acyl-group to the sn-1 position of sn-glycerol 3-phosphate to form 1-acyl-sn-glycerol 3-phosphate (lysophosphatidic acid or LPA). Third, the enzyme 1-acyl-sn-glycerol-3-phosphate acyltransferase converts LPA into phosphatidic acid (PA or 1,2-diacyl-sn-glycerol 3-phosphate) by esterifying an acyl-group to the sn-2 position of the glycerol backbone. PA is then transferred to the inner mitochondrial membrane to continue cardiolipin synthesis. Fourth, magnesium-dependent phosphatidate cytidylyltransferase catalyzes the conversion of PA into CDP-diacylglycerol. Fifth, CDP-diacylglycerol--glycerol-3-phosphate 3-phosphatidyltransferase synthesizes phosphatidylglycerophosphate (PGP). Sixth, phosphatidylglycerophosphatase and protein-tyrosine phosphatase dephosphorylates PGP to form phosphatidylglycerol (PG). Last, cardiolipin synthase catalyzes the synthesis of cardiolipin by transferring a phosphatidyl group from a second CDP-diacylglycerol to PG. It requires a divalent metal cation cofactor. Newly synthesized cardiolipins undergo remodeling, a process carried out by the enzyme tafazzin. A mutated tafazzin gene disrupts this post-synthetic remodeling and causes Barth syndrome (BTHS), an X-linked human disease (PMID: 16973164). BTHS patients seem to lack acyl specificity and consequently, many potential cardiolipin species can exist (PMID: 16226238).

References
PMID 16678169, PMID 21173190, PMID 22409430, PMID 18238778, PMID 16460752, PMID 24549054, PMID 7772607, PMID 14702039, PMID 17974005